One subsystem of NT5003 (franciscozorrilla/melanie_screen_GEMs), a genome-scale metabolic model of an organism or community that the file does not name: 4 reactions and 5 genes.
The model file names no subsystems; reactions are grouped by the subsystem or pathway that their identifiers have in BiGG, VMH, KEGG or MetaCyc, so a group may be only a fragment of its pathway.

- Menaquinone 8 [cytosol] + Succinate [cytosol] + 2 H+ [periplasm] -> Fumarate [cytosol] + 2 H+ [cytosol] + Menaquinol 8 [cytosol]. Fumarate reductase / succinate dehydrogenase (irreversible) (periplasmic, membrane potential dissipating), encoded by NZ_CP069563_1_2808 and NZ_CP069563_1_2809 and NZ_CP069563_1_2810.
- Butanoyl-CoA <-> Isobutyryl-CoA in the cytosol. Isobutyryl-CoA mutase (EC 5.4.99.13), no gene assigned.
- Myo-Inositol + NAD+ -> H+ + NADH + 2-Inosose in the cytosol. Inositol 2-dehydrogenase (EC 1.1.1.18), encoded by NZ_CP069563_1_1414.
- ATP + Phosphate + Pyruvate -> AMP + H+ + Phosphoenolpyruvate + Diphosphate in the cytosol. Pyruvate,phosphate dikinase. (EC 2.7.9.1), encoded by NZ_CP069563_1_250.

Subsystem: Central Metabolism